A KEGG organism pathway
Organism: Celeribacter marinus (Prokaryotes > Bacteria > Alphaproteobacteria > Celeribacter)
Projected from a reference pathway through KEGG orthologs, so not all of it need apply to this organism.

## Reaction sequence 1 (genes listed for only part of it)
(1) Sulfate => Adenylyl sulfate. ATP + Sulfate <=> Diphosphate + Adenylyl sulfate (R00529, EC 2.7.7.4). Catalysed by sulfate adenylyltransferase: IMCC12053_1111.
(2) Adenylyl sulfate => 3'-Phosphoadenylyl sulfate. Reaction R00509. No gene is listed for this step.
(3) 3'-Phosphoadenylyl sulfate => Sulfite. Thioredoxin + 3'-Phosphoadenylyl sulfate <=> Thioredoxin disulfide + Sulfite + Adenosine 3',5'-bisphosphate (R02021, EC 1.8.4.8). Catalysed by phosphoadenosine phosphosulfate reductase: IMCC12053_2153.
(4) Sulfite => Hydrogen sulfide. Hydrogen sulfide + 3 NADP+ + 3 H2O <=> Sulfite + 3 NADPH + 3 H+ (R00858, EC 1.8.1.2). Catalysed by sulfite reductase (NADPH) flavoprotein alpha-component: IMCC12053_2633; sulfite reductase (NADPH) hemoprotein beta-component: IMCC12053_2152.

## Further reactions
- Thiosulfate => Sulfate. Thiosulfate + 5 H2O + 8 Ferricytochrome c <=> 2 Sulfate + 8 Ferrocytochrome c + 10 H+ (R10151). Catalysed by L-cysteine S-thiosulfotransferase: IMCC12053_768; L-cysteine S-thiosulfotransferase: IMCC12053_771; S-sulfosulfanyl-L-cysteine sulfohydrolase: IMCC12053_767; sulfane dehydrogenase subunit SoxC: IMCC12053_766; sulfur-oxidizing protein SoxY: IMCC12053_770; sulfur-oxidizing protein SoxZ: IMCC12053_769; S-disulfanyl-L-cysteine oxidoreductase SoxD: IMCC12053_765.
- Hydrogen sulfide => L-Cysteine. O-Acetyl-L-serine + Hydrogen sulfide <=> L-Cysteine + Acetate (R00897, EC 2.5.1.47). Catalysed by cysteine synthase: IMCC12053_2061.

This pathway is Sulfur cycle - Celeribacter marinus.
KEGG pathway cmar01320
Class: Pathway map

## Modules complete in this genome
- Cysteine biosynthesis, serine => cysteine (M00021)
- Sulfur oxidation, SOX system, thiosulfate => sulfate (M00595)
